699034.5 (emmamglass/PATHGENN): Galactose metabolism
Organism: Clostridioides difficile BI1
13 reactions and 40 genes.
The model file names no subsystems; reactions are grouped by the subsystem or pathway that their identifiers have in BiGG, VMH, KEGG or MetaCyc, so a group may be only a fragment of its pathway.
Identifiers like pdc:CDIF630_03359 are KEGG genes, often of other species, which seem to stand in for this genome's matching genes.

1. CTP:D-Tagatose 6-phosphate 1-phosphotransferase (rxn32803_c), EC 2.7.1.11
   D-Tagatose 6-phosphate + CTP ⇌ CDP + D-Tagatose 1,6-biphosphate + H+  (cytosol)
   Genes: pdc:CDIF630_03359 or cdf:CD630_33950

2. ITP:D-Tagatose 6-phosphate 1-phosphotransferase (rxn32571_c), EC 2.7.1.11
   ITP + D-Tagatose 6-phosphate ⇌ IDP + H+ + D-Tagatose 1,6-biphosphate  (cytosol)
   Genes: pdc:CDIF630_03359 or cdf:CD630_33950

3. UTP:D-Tagatose 6-phosphate 1-phosphotransferase (rxn32492_c), EC 2.7.1.11
   UTP + D-Tagatose 6-phosphate ⇌ UDP + H+ + D-Tagatose 1,6-biphosphate  (cytosol)
   Genes: pdc:CDIF630_03359 or cdf:CD630_33950

4. ATP:D-tagatose-6-phosphate 1-phosphotransferase (rxn33087_c), EC 2.7.1.11, 2.7.1.144, 2.7.1.56
   ATP + D-Tagatose 6-phosphate ⇌ ADP + H+ + D-Tagatose 1,6-biphosphate  (cytosol)
   Genes: pdc:CDIF630_03359 or cdf:CD630_33950 or cdc:CD196_3227 or cdf:CD630_31100

5. D-Tagatose 1,6-Bisphosphate D-Glyceraldehyde-3-Phosphate-Lyase (Glycerone-Phosphate-Forming) (rxn00787_c), EC 4.1.2.40
   D-Tagatose 1,6-biphosphate ⇌ Glycerone-phosphate + Glyceraldehyde3-phosphate  (cytosol)
   Genes: cdc:CD196_2866 or lgo:JCM16774_0618 or cdc:CD196_3224

6. Protein-N(pai)-phosphohistidine:sugar N(pai)-phosphotransferase (rxn15459_c), EC 2.7.1.69
   beta-Lactose + Protein N-pros-phosphohistidine ⇌ Lactose-6-phosphate + Protein histidine  (cytosol)
   Genes: csb:CLSA_c41100 or erm:EYR00_14535 or sll:SLITO_v1c06890 or sri:SELR_04240 or sscu:CEP64_06360 or stb:SGPB_0908 or ssch:LH95_06740 or roc:HF520_11835 or cbv:U729_2187 or lfm:LF20184_07460 or str:Sterm_3457 or san:gbs1330 or cia:BEN51_10670 or str:Sterm_3458 or lalw:BTM29_10595

7. Protein-N(pai)-phosphohistidine:sugar N(pai)-phosphotransferase (rxn06934_c), EC 2.7.1.69
   Dulcose + Protein N-pros-phosphohistidine ⇌ Galactitol 1-phosphate + Protein histidine  (cytosol)
   Genes: cdc:CD196_0043 or cdf:CD630_22820 or cdc:CD196_0964 or cdf:CD630_00410 or cdc:CD196_2135 or cdf:CD630_23260 or toc:Toce_1446 or cdc:CD196_2168 or cdc:CD196_2170 or cdc:CD196_2136 or cdf:CD630_00430

8. Protein-N(pai)-phosphohistidine:N-Acetyl-D-galactosamine N(pai)-phosphotransferase (rxn15728_c), EC 2.7.1.69
   N-Acetyl-beta-D-galactosamine + Protein N-pros-phosphohistidine ⇌ N-Acetyl-D-galactosamine 6-phosphate + Protein histidine  (cytosol)
   Genes: arf:AR1Y2_0555 or stea:C0679_02715

9. Sucrose Alpha-Glucohydrolase (rxn33488_c), EC 3.2.1.10, 3.2.1.20, 3.2.1.26
   H2O + Sucrose ⇌ D-Fructose + ALPHA-D-GLUCOSE  (cytosol)
   Genes: cdc:CD196_0424 or bif:N288_07385 or cdc:CD196_1725

10. Stachyose Fructohydrolase (rxn33560_c), EC 3.2.1.26
   Stachyose + H2O ⇌ Manninotriose + D-Fructose  (cytosol)
   Genes: cdc:CD196_1725

11. Raffinose Fructohydrolase (rxn31954_c), EC 3.2.1.26
   Melitose + H2O ⇌ Melibiose + D-Fructose  (cytosol)
   Genes: cdc:CD196_1725

12. UDPglucose:alpha-D-galactose-1-phosphate uridylyltransferase (rxn00701_c), EC 2.7.7.12
   D-Galactose 1-phosphate + UDP-glucose ⇌ UDP-galactose + Glucose-1-phosphate  (cytosol)
   Genes: cdc:CD196_1203

13. 4-epimerase (rxn38829_c), EC 5.1.3.2
   UDP-glucose ⇌ UDP-galactose  (cytosol)
   Genes: cdc:CD196_2555

Genes: pdc:CDIF630_03359, cdf:CD630_33950, cdc:CD196_3227, cdf:CD630_31100, csb:CLSA_c41100, erm:EYR00_14535, sll:SLITO_v1c06890, sri:SELR_04240, sscu:CEP64_06360, stb:SGPB_0908, ssch:LH95_06740, roc:HF520_11835, cbv:U729_2187, lfm:LF20184_07460, str:Sterm_3457, san:gbs1330, cia:BEN51_10670, str:Sterm_3458, lalw:BTM29_10595, cdc:CD196_2866, lgo:JCM16774_0618, cdc:CD196_3224, cdc:CD196_0043, cdf:CD630_22820, cdc:CD196_0964, cdf:CD630_00410, cdc:CD196_2135, cdf:CD630_23260, toc:Toce_1446, cdc:CD196_2168, cdc:CD196_2170, cdc:CD196_2136, cdf:CD630_00430, cdc:CD196_0424, bif:N288_07385, cdc:CD196_1725, cdc:CD196_1203, arf:AR1Y2_0555, stea:C0679_02715, cdc:CD196_2555